Chorismate Biosynthesis in an organism or community that the file does not name
Subsystem of core_model_RS (Subasree514/Flux_Simulations), a genome-scale metabolic model of an organism or community that the file does not name. It holds 7 reactions.

reaction | equation | compartment | EC | gene rule | PMID
DAHPSYN-RXN:2-dehydro-3-deoxyphosphoheptonate aldolase | ERYTHROSE-4P + PHOSPHO-ENOL-PYRUVATE + H2O -> 3-DEOXY-D-ARABINO-HEPTULOSONATE-7-P + Pi | plastid | 2.5.1.54 | - | -
3-DEHYDROQUINATE-SYNTHASE-RXN:NIL | 3-DEOXY-D-ARABINO-HEPTULOSONATE-7-P -> 5-Dehydroquinate + Pi | plastid | 4.2.3.4 | - | -
3-DEHYDROQUINATE-DEHYDRATASE-RXN:NIL | 5-Dehydroquinate -> 3-DEHYDRO-SHIKIMATE + H+ + H2O | plastid | 4.2.1.10 | - | -
SHIKIMATE-5-DEHYDROGENASE-RXN:Shikimate 5-dehydrogenase | 3-DEHYDRO-SHIKIMATE + NADPH + 2 H+ -> NADP + Shikimate | plastid | 1.1.1.25 | - | -
SHIKIMATE-KINASE-RXN:shikimate-kinase | ATP + Shikimate -> ADP + H+ + SHIKIMATE-5P | plastid | 2.7.1.71 | - | -
2.5.1.19-RXN:NIL | PHOSPHO-ENOL-PYRUVATE + SHIKIMATE-5P -> 3-ENOLPYRUVYL-SHIKIMATE-5P + Pi | plastid | 2.5.1.19 | - | -
CHORISMATE-SYNTHASE-RXN:Chorismate synthase | 3-ENOLPYRUVYL-SHIKIMATE-5P -> Chorismate + Pi | plastid | 4.2.3.5 | - | -